Acarbose and validamycin biosynthesis - Leptolyngbya sp. PCC 7376
KEGG pathway lep00525
Organism: Leptolyngbya sp. PCC 7376 (Prokaryotes > Bacteria > Cyanobacteriota > Picosynechococcus)
The steps and any description are KEGG's general ones. This genome's genes are matched to them by orthology.
Class: Metabolism > Biosynthesis of other secondary metabolites

## Reactions
D-Glucose 1-phosphate => dTDP-glucose. dTTP + D-Glucose 1-phosphate <=> Diphosphate + dTDP-glucose (R02328, EC 2.7.7.24). Catalysed by glucose-1-phosphate thymidylyltransferase: Lepto7376_0529.
dTDP-glucose => dTDP-4-oxo-6-deoxy-D-glucose. dTDP-glucose <=> dTDP-4-oxo-6-deoxy-D-glucose + H2O (R06513, EC 4.2.1.46). Catalysed by dTDP-glucose 4,6-dehydratase: Lepto7376_0693, Lepto7376_0528.
